Aflatoxin biosynthesis in Francisella tularensis subsp. tularensis (strain FSC 198)
Subsystem of Path2Models BMID000000141164, a genome-scale metabolic model of Francisella tularensis subsp. tularensis (strain FSC 198). It holds 1 reaction and 4 genes.
The model assigns no subsystems; reactions are grouped by the KEGG pathway of their KEGG reaction, so a group may be only a fragment of its pathway. Arrows are two-way because the pipeline did not curate directions.

1. Acetyl-CoA:carbon-dioxide ligase (ADP-forming), EC 6.4.1.2
   H(+) + malonyl-CoA(5-) + ADP + phosphate ⇌ acetyl-CoA(4-) + ATP + bicarbonate  (intracellular)
   Genes: FTF0372c or FTF0472 or FTF0473 or FTF1498c